One subsystem of Path2Models BMID000000140867, a genome-scale metabolic model of Gluconobacter oxydans (strain 621H): 33 reactions and 38 genes.
The model assigns no subsystems; reactions are grouped by the KEGG pathway of their KEGG reaction, so a group may be only a fragment of its pathway. Arrows are two-way because the pipeline did not curate directions.

1. L-serine hydro-lyase [adding 1-C-(indol-3-yl)glycerol 3-phosphate; L-tryptophan and glyceraldehyde-3-phosphate-forming], EC 4.2.1.20
   H2O + D-glyceraldehyde 3-phosphate + L-tryptophan zwitterion <=> L-serine + (1S,2R)-1-C-(indol-3-yl)glycerol 3-phosphate(2-)  (intracellular)
   Genes: GOX1201 or GOX1202 or MetaCyc_GHB3_1199_MONOMER or MetaCyc_GHB3_1200_MONOMER
   KEGG R02722

2. (1S,2R)-1-C-(indol-3-yl)glycerol 3-phosphate D-glyceraldehyde-3-phosphate-lyase, EC 4.1.2.8, 4.2.1.20
   indole + D-glyceraldehyde 3-phosphate <=> (1S,2R)-1-C-(indol-3-yl)glycerol 3-phosphate(2-)  (intracellular)
   Genes: GOX1202 or MetaCyc_GHB3_1199_MONOMER or MetaCyc_GHB3_1200_MONOMER
   KEGG R02340

3. 1-(2-Carboxyphenylamino)-1-deoxy-D-ribulose-5-phosphate carboxy-lyase(cyclizing), EC 4.1.1.48
   H(+) + 1-(2-carboxylatophenylamino)-1-deoxy-D-ribulose 5-phosphate(3-) <=> CO(2) + H2O + (1S,2R)-1-C-(indol-3-yl)glycerol 3-phosphate(2-)  (intracellular)
   Genes: GOX2288 or MetaCyc_GHB3_2286_MONOMER
   KEGG R03508

4. prephenate hydro-lyase (decarboxylating; phenylpyruvate-forming), EC 1.3.1.12, 4.2.1.51, 4.2.1.91
   H(+) + prephenate <=> CO(2) + H2O + keto-phenylpyruvate  (intracellular)
   Genes: GOX0062 or MetaCyc_GHB3_62_MONOMER
   KEGG R01373

5. L-arogenate hydro-lyase (decarboxylating; L-phenylalanine-forming), EC 4.2.1.51, 4.2.1.91
   H(+) + L-arogenate(1-) <=> CO(2) + H2O + L-phenylalanine  (intracellular)
   Genes: GOX0062
   KEGG R00691

6. Prephenate:NAD+ oxidoreductase(decarboxylating), EC 1.3.1.12, 1.3.1.43, 1.3.1.52
   prephenate + NAD(+) <=> NADH(2-) + CO(2) + 3-(4-hydroxyphenyl)pyruvate  (intracellular)
   Genes: GOX2251
   KEGG R01728

7. L-tyrosine:2-oxoglutarate aminotransferase, EC 2.6.1.1, 2.6.1.5, 2.6.1.57, 2.6.1.9
   2-oxoglutarate + L-tyrosine zwitterion <=> 3-(4-hydroxyphenyl)pyruvate + L-glutamate  (intracellular)
   Genes: GOX0190 or GOX1171 or GOX1700 or GOX2256
   KEGG R00734

8. Prephenate:NADP+ oxidoreductase(decarboxylating), EC 1.3.1.13, 1.3.1.43
   CO(2) + 3-(4-hydroxyphenyl)pyruvate + NADPH <=> NADP(+) + prephenate  (intracellular)
   Genes: GOX2251
   KEGG R01730

9. Shikimate:NADP+ 3-oxidoreductase, EC 1.1.1.25, 1.1.1.282
   H(+) + NADPH + 3-Dehydroshikimate <=> NADP(+) + shikimate  (intracellular)
   Genes: GOX0859 or GOX1959 or GOX1857 or MetaCyc_GHB3_1957_MONOMER or MetaCyc_GHB3_857_MONOMER
   KEGG R02413

10. L-arogenate:NADP+ oxidoreductase, EC 1.3.1.43, 1.3.1.78, 1.3.1.79
   CO(2) + NADPH + L-tyrosine zwitterion <=> NADP(+) + L-arogenate(1-)  (intracellular)
   Genes: GOX2251
   KEGG R00733

11. L-arogenate:NAD+ oxidoreductase, EC 1.3.1.43, 1.3.1.79
   NADH(2-) + CO(2) + L-tyrosine zwitterion <=> L-arogenate(1-) + NAD(+)  (intracellular)
   Genes: GOX2251 or MetaCyc_GHB3_2249_MONOMER
   KEGG R00732

12. L-arogenate:2-oxoglutarate aminotransferase, EC 2.6.1.79
   2-oxoglutarate + L-arogenate(1-) <=> prephenate + L-glutamate  (intracellular)
   Genes: MetaCyc_GHB3_190_MONOMER
   KEGG R07276

13. L-Phenylalanine:2-oxoglutarate aminotransferase, EC 2.6.1.1, 2.6.1.24, 2.6.1.42, 2.6.1.5, 2.6.1.57, 2.6.1.58, 2.6.1.60, 2.6.1.7, 2.6.1.9
   2-oxoglutarate + L-phenylalanine <=> keto-phenylpyruvate + L-glutamate  (intracellular)
   Genes: GOX1171 or GOX1700 or GOX2256 or GOX0190 or MetaCyc_GHB3_189_MONOMER or MetaCyc_GHB3_190_MONOMER
   KEGG R00694

14. Chorismate pyruvate-lyase (amino-accepting), EC 4.1.3.27
   H(+) + anthranilate + pyruvate + L-glutamate <=> chorismate(2-) + L-glutamine zwitterion  (intracellular)
   Genes: GOX2286 or MetaCyc_GHB3_2284_MONOMER
   KEGG R00986

15. 5-O-(1-Carboxyvinyl)-3-phosphoshikimate phosphate-lyase (chorismate-forming), EC 4.2.3.5
   chorismate(2-) + phosphate <=> 5-O-(1-carboxylatovinyl)-3-phosphonatoshikimate  (intracellular)
   Genes: GOX1991 or MetaCyc_GHB3_1989_MONOMER
   KEGG R01714

16. Phosphoenolpyruvate:3-phosphoshikimate 5-O-(1-carboxyvinyl)-transferase, EC 2.5.1.19
   3-phosphoshikimate + phosphoenolpyruvate <=> 5-O-(1-carboxylatovinyl)-3-phosphonatoshikimate + phosphate  (intracellular)
   Genes: GOX0598 or MetaCyc_GHB3_596_MONOMER
   KEGG R03460

17. chorismate pyruvate-lyase (amino-accepting; anthranilate-forming), EC 4.1.3.27
   H(+) + anthranilate + H2O + pyruvate <=> NH4(+) + chorismate(2-)  (intracellular)
   Genes: GOX2286
   KEGG R00985

18. Chorismate pyruvatemutase, EC 5.4.99.5
   chorismate(2-) <=> prephenate  (intracellular)
   Genes: GOX2001 or MetaCyc_GHB3_1999_MONOMER
   KEGG R01715

19. L-phenylalanine:NAD+ oxidoreductase (deaminating), EC 1.4.1.20, 1.4.1.9
   H2O + NAD(+) + L-phenylalanine <=> H(+) + NADH(2-) + NH4(+) + keto-phenylpyruvate  (intracellular)
   Genes: GOX0190 or GOX1171 or GOX1700 or GOX2256
   KEGG R00688

20. shikimate:NAD+ 3-oxidoreductase, EC 1.1.1.-, 1.1.1.25, 1.1.1.282
   H(+) + NADH(2-) + 3-Dehydroshikimate <=> shikimate + NAD(+)  (intracellular)
   Genes: GOX0859 or GOX1857 or GOX1959
   KEGG R06847

21. ATP:shikimate 3-phosphotransferase, EC 2.7.1.71
   H(+) + 3-phosphoshikimate + ADP <=> ATP + shikimate  (intracellular)
   Genes: GOX1788 or MetaCyc_GHB3_1786_MONOMER
   KEGG R02412

22. Shikimate:pyrroloquinoline-quinone 3-oxidoreductase, EC 1.1.5.8, 1.1.99.25
   3-Dehydroshikimate + pyrroloquinoline quinol(3-) <=> pyrroloquinoline quinone + shikimate  (intracellular)
   Genes: GOX1857 or GOX0859 or GOX1959
   KEGG R02415

23. Quinate:pyrroloquinoline-quinone 3-oxidoreductase, EC 1.1.5.8, 1.1.99.25
   (-)-quinate + pyrroloquinoline quinone <=> (-)-3-dehydroquinate + pyrroloquinoline quinol(3-)  (intracellular)
   Genes: GOX1857
   KEGG R01873

24. 3-Dehydroquinate hydro-lyase, EC 4.2.1.10
   H2O + 3-Dehydroshikimate <=> (-)-3-dehydroquinate  (intracellular)
   Genes: GOX0437 or MetaCyc_GHB3_437_MONOMER
   KEGG R03084

25. 2-Dehydro-3-deoxy-D-arabino-heptonate 7-phosphate phosphate-lyase (cyclyzing), EC 4.2.3.4, 4.6.1.3
   (-)-3-dehydroquinate + phosphate <=> 7-phospho-2-dehydro-3-deoxy-D-arabino-heptonate  (intracellular)
   Genes: GOX1788 or MetaCyc_GHB3_1786_MONOMER
   KEGG R03083

26. Phosphoenolpyruvate:D-erythrose-4-phosphate C-(1-carboxyvinyl)transferase (phosphate hydrolysing, 2-carboxy-2-oxoethyl-forming), EC 2.5.1.54, 4.1.2.15
   H2O + D-erythrose 4-phosphate(2-) + phosphoenolpyruvate <=> 7-phospho-2-dehydro-3-deoxy-D-arabino-heptonate + phosphate  (intracellular)
   Genes: GOX1769 or MetaCyc_GHB3_1767_MONOMER
   KEGG R01826

27. L-Phenylalanine:oxygen oxidoreductase (deaminating), EC 1.4.3.2
   H2O + dioxygen + L-phenylalanine <=> NH4(+) + keto-phenylpyruvate + hydrogen peroxide  (intracellular)
   Genes: GOX0190 or GOX1171 or GOX1700 or GOX2256
   KEGG R00689

28. L-Tyrosine:oxygen oxidoreductase (deaminating), EC 1.4.3.2
   H(+) + H2O + dioxygen + L-tyrosine zwitterion <=> H(+) + NH4(+) + 3-(4-hydroxyphenyl)pyruvate + hydrogen peroxide  (intracellular)
   Genes: GOX0190 or GOX1171 or GOX1700 or GOX2256
   KEGG R00729

29. L-tyrosine:pyruvate aminotransferase, EC 2.6.1.58
   pyruvate + L-tyrosine zwitterion <=> 3-(4-hydroxyphenyl)pyruvate + L-alanine zwitterion  (intracellular)
   Genes: GOX0190 or GOX1171 or GOX1700 or GOX2256
   KEGG R09254

30. L-phenylalanine:pyruvate aminotransferase, EC 2.6.1.58
   pyruvate + L-phenylalanine <=> keto-phenylpyruvate + L-alanine zwitterion  (intracellular)
   Genes: GOX0190 or GOX1171 or GOX1700 or GOX2256
   KEGG R00692

31. L-serine hydro-lyase (adding indole; L-tryptophan-forming), EC 4.2.1.122, 4.2.1.20
   H2O + L-tryptophan zwitterion <=> indole + L-serine  (intracellular)
   Genes: GOX1201 or GOX1202 or MetaCyc_GHB3_1199_MONOMER or MetaCyc_GHB3_1200_MONOMER
   KEGG R00674

32. N-(5-Phospho-D-ribosyl)anthranilate:pyrophosphate phosphoribosyl-transferase, EC 2.4.2.18
   anthranilate + 5-phosphoribosyl diphosphate <=> diphosphate(3-) + N-(5-phosphonato-beta-D-ribosyl)anthranilate  (intracellular)
   Genes: GOX2287 or MetaCyc_GHB3_2285_MONOMER
   KEGG R01073

33. N-(5-Phospho-beta-D-ribosyl)anthranilate ketol-isomerase, EC 5.3.1.24
   N-(5-phosphonato-beta-D-ribosyl)anthranilate <=> 1-(2-carboxylatophenylamino)-1-deoxy-D-ribulose 5-phosphate(3-)  (intracellular)
   Genes: GOX2234 or MetaCyc_GHB3_2286_MONOMER
   KEGG R03509

Subsystem: Phenylalanine, tyrosine and tryptophan biosynthesis